A KEGG organism pathway
Organism: Levilactobacillus brevis ATCC 367 (Prokaryotes > Bacteria > Bacilli > Levilactobacillus)
The steps and any description are KEGG's general ones. This genome's genes are matched to them by orthology.

[Reaction sequence 1]
1) GTP => 2,5-Diamino-6-(5-phospho-D-ribosylamino)pyrimidin-4(3H)-one. GTP + 4 H2O <=> Formate + 2,5-Diamino-6-(5-phospho-D-ribosylamino)pyrimidin-4(3H)-one + 2 Orthophosphate (R00425, EC 3.5.4.25). Catalysed by 3,4-dihydroxy 2-butanone 4-phosphate synthase / GTP cyclohydrolase II: LVIS_1651.
2) 2,5-Diamino-6-(5-phospho-D-ribosylamino)pyrimidin-4(3H)-one => 5-Amino-6-(5'-phosphoribosylamino)uracil. 2,5-Diamino-6-(5-phospho-D-ribosylamino)pyrimidin-4(3H)-one + H2O <=> 5-Amino-6-(5'-phosphoribosylamino)uracil + Ammonia (R03459, EC 3.5.4.26). Catalysed by diaminohydroxyphosphoribosylaminopyrimidine deaminase / 5-amino-6-(5-phosphoribosylamino)uracil reductase: LVIS_1653.
3) 5-Amino-6-(5'-phosphoribosylamino)uracil => 5-Amino-6-(5'-phospho-D-ribitylamino)uracil. 5-Amino-6-(5'-phospho-D-ribitylamino)uracil + NADP+ <=> 5-Amino-6-(5'-phosphoribosylamino)uracil + NADPH + H+ (R03458, EC 1.1.1.193). Catalysed by diaminohydroxyphosphoribosylaminopyrimidine deaminase / 5-amino-6-(5-phosphoribosylamino)uracil reductase: LVIS_1653.
4) 5-Amino-6-(5'-phospho-D-ribitylamino)uracil => 5-Amino-6-(1-D-ribitylamino)uracil. 5-Amino-6-(5'-phospho-D-ribitylamino)uracil + H2O <=> 5-Amino-6-(1-D-ribitylamino)uracil + Orthophosphate (R07280, EC 3.1.3.104). Catalysed by 5-amino-6-(5-phospho-D-ribitylamino)uracil phosphatase: LVIS_0863.
5) New starting compound: D-Ribulose 5-phosphate => L-3,4-Dihydroxybutan-2-one 4-phosphate. D-Ribulose 5-phosphate <=> L-3,4-Dihydroxybutan-2-one 4-phosphate + Formate (R07281, EC 4.1.99.12). Catalysed by 3,4-dihydroxy 2-butanone 4-phosphate synthase / GTP cyclohydrolase II: LVIS_1651.
6) 5-Amino-6-(1-D-ribitylamino)uracil + L-3,4-Dihydroxybutan-2-one 4-phosphate => 6,7-Dimethyl-8-(D-ribityl)lumazine. 5-Amino-6-(1-D-ribitylamino)uracil + L-3,4-Dihydroxybutan-2-one 4-phosphate <=> 6,7-Dimethyl-8-(D-ribityl)lumazine + 2 H2O + Orthophosphate (R04457, EC 2.5.1.78). Catalysed by 6,7-dimethyl-8-ribityllumazine synthase: LVIS_1650.
7) 6,7-Dimethyl-8-(D-ribityl)lumazine => Riboflavin. 2 6,7-Dimethyl-8-(D-ribityl)lumazine <=> Riboflavin + 5-Amino-6-(1-D-ribitylamino)uracil (R00066, EC 2.5.1.9). Catalysed by riboflavin synthase: LVIS_1652.
8) Riboflavin => FMN. ATP + Riboflavin <=> ADP + FMN (R00549, EC 2.7.1.26). Catalysed by riboflavin kinase / FMN adenylyltransferase: LVIS_1332.
9) FMN => FAD. ATP + FMN <=> Diphosphate + FAD (R00161, EC 2.7.7.2). Catalysed by riboflavin kinase / FMN adenylyltransferase: LVIS_1332.

[Reaction sequence 2]
1) UMP <=> UDP. ATP + UMP <=> ADP + UDP (R00158, EC 2.7.4.22). Catalysed by uridylate kinase: LVIS_1348.
2) UDP <=> UTP. ATP + UDP <=> ADP + UTP (R00156, EC 2.7.4.6). Catalysed by nucleoside-diphosphate kinase: LVIS_1367.
3) UTP => CTP. ATP + UTP + Ammonia <=> ADP + Orthophosphate + CTP (R00571, EC 6.3.4.2). Catalysed by CTP synthase: LVIS_0487. Alternatively: ATP + UTP + L-Glutamine + H2O <=> ADP + Orthophosphate + CTP + L-Glutamate (R00573, EC 6.3.4.2). Catalysed by CTP synthase: LVIS_0487.
4) CTP <=> CDP. ATP + CDP <=> ADP + CTP (R00570, EC 2.7.4.6). Catalysed by nucleoside-diphosphate kinase: LVIS_1367.

[Reaction sequence 3]
1) Pantothenate => D-4'-Phosphopantothenate. ATP + Pantothenate <=> ADP + D-4'-Phosphopantothenate (R03018, EC 2.7.1.33). Catalysed by type I pantothenate kinase: LVIS_1761.
2) D-4'-Phosphopantothenate => (R)-4'-Phosphopantothenoyl-L-cysteine. CTP + D-4'-Phosphopantothenate + L-Cysteine <=> CMP + Diphosphate + (R)-4'-Phosphopantothenoyl-L-cysteine (R04231, EC 6.3.2.5). Catalysed by phosphopantothenoylcysteine decarboxylase / phosphopantothenate---cysteine ligase: LVIS_0967.
3) (R)-4'-Phosphopantothenoyl-L-cysteine => Pantetheine 4'-phosphate. (R)-4'-Phosphopantothenoyl-L-cysteine <=> Pantetheine 4'-phosphate + CO2 (R03269, EC 4.1.1.36). Catalysed by phosphopantothenoylcysteine decarboxylase / phosphopantothenate---cysteine ligase: LVIS_0967.
4) Pantetheine 4'-phosphate => Dephospho-CoA. ATP + Pantetheine 4'-phosphate <=> Diphosphate + Dephospho-CoA (R03035, EC 2.7.7.3). Catalysed by pantetheine-phosphate adenylyltransferase: LVIS_1399.
5) Dephospho-CoA => CoA. ATP + Dephospho-CoA <=> ADP + CoA (R00130, EC 2.7.1.24). Catalysed by dephospho-CoA kinase: LVIS_1040.

[Reaction sequence 4]
1) IMP => N6-(1,2-Dicarboxyethyl)-AMP. GTP + IMP + L-Aspartate <=> GDP + Orthophosphate + N6-(1,2-Dicarboxyethyl)-AMP (R01135, EC 6.3.4.4). Catalysed by adenylosuccinate synthase: LVIS_0227.
2) N6-(1,2-Dicarboxyethyl)-AMP => AMP. N6-(1,2-Dicarboxyethyl)-AMP <=> Fumarate + AMP (R01083, EC 4.3.2.2). Catalysed by adenylosuccinate lyase: LVIS_0228.
3) AMP => ADP. ATP + AMP <=> 2 ADP (R00127, EC 2.7.4.3). Catalysed by adenylate kinase: LVIS_1669.
4) ADP => ATP. ATP + NDP <=> ADP + Nucleoside triphosphate (R00331, EC 2.7.4.6). Catalysed by nucleoside-diphosphate kinase: LVIS_1367.

[Reaction sequence 5]
1) Tetrahydrofolate => 5,10-Methylenetetrahydrofolate. 5,10-Methylenetetrahydrofolate + Glycine + H2O <=> Tetrahydrofolate + L-Serine (R00945, EC 2.1.2.1). Catalysed by glycine hydroxymethyltransferase: LVIS_1287.
2) 5,10-Methylenetetrahydrofolate <=> 5,10-Methenyltetrahydrofolate. 5,10-Methylenetetrahydrofolate + NADP+ <=> 5,10-Methenyltetrahydrofolate + NADPH (R01220, EC 1.5.1.5). Catalysed by methylenetetrahydrofolate dehydrogenase (NADP+) / methenyltetrahydrofolate cyclohydrolase: LVIS_0978.
3) 5,10-Methenyltetrahydrofolate <=> 10-Formyltetrahydrofolate. 5,10-Methenyltetrahydrofolate + H2O <=> 10-Formyltetrahydrofolate + H+ (R01655, EC 3.5.4.9). Catalysed by methylenetetrahydrofolate dehydrogenase (NADP+) / methenyltetrahydrofolate cyclohydrolase: LVIS_0978.
4) 10-Formyltetrahydrofolate => Tetrahydrofolate. Tetrahydrofolate + Formate + ATP <=> ADP + Orthophosphate + 10-Formyltetrahydrofolate (R00943, EC 6.3.4.3). Catalysed by formate--tetrahydrofolate ligase: LVIS_0834.

[Reaction sequence 6 (genes listed for only part of it)]
1) Malonyl-[acyl-carrier protein] => Malonyl-[acp] methyl ester. Reaction R09543. No gene is listed for this step.
2) Malonyl-[acp] methyl ester => 3-Ketoglutaryl-[acp] methyl ester. Malonyl-[acp] methyl ester + Malonyl-[acyl-carrier protein] <=> 3-Ketoglutaryl-[acp] methyl ester + CO2 + Acyl-carrier protein (R10115, EC 2.3.1.179). Catalysed by 3-oxoacyl-[acyl-carrier-protein] synthase II: LVIS_0931.
3) 3-Ketoglutaryl-[acp] methyl ester => 3-Hydroxyglutaryl-[acp] methyl ester. 3-Ketoglutaryl-[acp] methyl ester + NADPH + H+ <=> 3-Hydroxyglutaryl-[acp] methyl ester + NADP+ (R10116, EC 1.1.1.100). Catalysed by 3-oxoacyl-[acyl-carrier protein] reductase: LVIS_0932, LVIS_1178.
4) 3-Hydroxyglutaryl-[acp] methyl ester => Enoylglutaryl-[acp] methyl ester. 3-Hydroxyglutaryl-[acp] methyl ester <=> Enoylglutaryl-[acp] methyl ester + H2O (R10117, EC 4.2.1.59). Catalysed by 3-hydroxyacyl-[acyl-carrier-protein] dehydratase: LVIS_0929, LVIS_0937.
5) Enoylglutaryl-[acp] methyl ester => Glutaryl-[acp] methyl ester. Enoylglutaryl-[acp] methyl ester + NADPH + H+ <=> Glutaryl-[acp] methyl ester + NADP+ (R10118, EC 1.3.1.10). Catalysed by enoyl-[acyl-carrier protein] reductase I: LVIS_0925.
6) Glutaryl-[acp] methyl ester => 3-Ketopimeloyl-[acp] methyl ester. Glutaryl-[acp] methyl ester + Malonyl-[acyl-carrier protein] <=> 3-Ketopimeloyl-[acp] methyl ester + CO2 + Acyl-carrier protein (R10119, EC 2.3.1.179). Catalysed by 3-oxoacyl-[acyl-carrier-protein] synthase II: LVIS_0931.
7) 3-Ketopimeloyl-[acp] methyl ester => 3-Hydroxypimeloyl-[acp] methyl ester. 3-Ketopimeloyl-[acp] methyl ester + NADPH + H+ <=> 3-Hydroxypimeloyl-[acp] methyl ester + NADP+ (R10120, EC 1.1.1.100). Catalysed by 3-oxoacyl-[acyl-carrier protein] reductase: LVIS_0932, LVIS_1178.
8) 3-Hydroxypimeloyl-[acp] methyl ester => Enoylpimeloyl-[acp] methyl ester. 3-Hydroxypimeloyl-[acp] methyl ester <=> Enoylpimeloyl-[acp] methyl ester + H2O (R10121, EC 4.2.1.59). Catalysed by 3-hydroxyacyl-[acyl-carrier-protein] dehydratase: LVIS_0929, LVIS_0937.
9) Enoylpimeloyl-[acp] methyl ester => Pimeloyl-[acyl-carrier protein] methyl ester. Enoylpimeloyl-[acp] methyl ester + NADPH + H+ <=> Pimeloyl-[acyl-carrier protein] methyl ester + NADP+ (R10122, EC 1.3.1.10). Catalysed by enoyl-[acyl-carrier protein] reductase I: LVIS_0925.
10) Pimeloyl-[acyl-carrier protein] methyl ester => Pimeloyl-[acyl-carrier protein]. Reaction R09725. No gene is listed for this step.

[Reaction sequence 7 (genes listed for only part of it)]
1) Chorismate <=> Isochorismate. Reaction R01717. No gene is listed for this step.
2) Isochorismate => 2-Succinyl-5-enolpyruvyl-6-hydroxy-3-cyclohexene-1-carboxylate. Reaction R08165. No gene is listed for this step.
3) 2-Succinyl-5-enolpyruvyl-6-hydroxy-3-cyclohexene-1-carboxylate => (1R,6R)-6-Hydroxy-2-succinylcyclohexa-2,4-diene-1-carboxylate. Reaction R08166. No gene is listed for this step.
4) (1R,6R)-6-Hydroxy-2-succinylcyclohexa-2,4-diene-1-carboxylate => 2-Succinylbenzoate. Reaction R04031. No gene is listed for this step.
5) 2-Succinylbenzoate => 2-Succinylbenzoyl-CoA. ATP + 2-Succinylbenzoate + CoA <=> AMP + Diphosphate + 2-Succinylbenzoyl-CoA (R04030, EC 6.2.1.26). Catalysed by o-succinylbenzoate---CoA ligase: LVIS_0067.
6) 2-Succinylbenzoyl-CoA => 1,4-Dihydroxy-2-naphthoyl-CoA. 2-Succinylbenzoyl-CoA <=> 1,4-Dihydroxy-2-naphthoyl-CoA + H2O (R07263, EC 4.1.3.36). Catalysed by naphthoate synthase: LVIS_0066.
7) 1,4-Dihydroxy-2-naphthoyl-CoA => 1,4-Dihydroxy-2-naphthoate. 1,4-Dihydroxy-2-naphthoyl-CoA + H2O <=> 1,4-Dihydroxy-2-naphthoate + CoA (R07262, EC 3.1.2.28). Catalysed by 1,4-dihydroxy-2-naphthoyl-CoA hydrolase: LVIS_0065.
8) 1,4-Dihydroxy-2-naphthoate + all-trans-Polyprenyl diphosphate => Demethylmenaquinol. all-trans-Polyprenyl diphosphate + 1,4-Dihydroxy-2-naphthoate <=> Demethylmenaquinol + Diphosphate + CO2 (R10757, EC 2.5.1.74). Catalysed by 1,4-dihydroxy-2-naphthoate polyprenyltransferase: LVIS_1637, LVIS_2278.
9) Demethylmenaquinol => Menaquinol. Demethylmenaquinol + S-Adenosyl-L-methionine <=> Menaquinol + S-Adenosyl-L-homocysteine (R09736, EC 2.1.1.163). Catalysed by demethylmenaquinone methyltransferase / 2-methoxy-6-polyprenyl-1,4-benzoquinol methylase: LVIS_1920.

[Further reactions]
* L-Glutamate => L-Glutamyl-tRNA(Glu). tRNA(Glu) + L-Glutamate + ATP <=> L-Glutamyl-tRNA(Glu) + Diphosphate + AMP (R05578, EC 6.1.1.24). Catalysed by nondiscriminating glutamyl-tRNA synthetase: LVIS_0080, LVIS_0579.
* Adenylyl-[sulfur-carrier protein] => Thiocarboxy-[sulfur-carrier protein]. [Enzyme]-S-sulfanylcysteine + Adenylyl-[sulfur-carrier protein] + Reduced acceptor <=> AMP + Thiocarboxy-[sulfur-carrier protein] + [Enzyme]-cysteine + Acceptor (R07461, EC 2.8.1.4). Catalysed by tRNA uracil 4-sulfurtransferase: LVIS_1255.
* 4-Amino-2-methyl-5-(phosphooxymethyl)pyrimidine => 4-Amino-5-hydroxymethyl-2-methylpyrimidine diphosphate. ATP + 4-Amino-2-methyl-5-(phosphooxymethyl)pyrimidine <=> ADP + 4-Amino-5-hydroxymethyl-2-methylpyrimidine diphosphate (R04509, EC 2.7.4.7). Catalysed by hydroxymethylpyrimidine/phosphomethylpyrimidine kinase: LVIS_1934, LVIS_2098.
* 4-Amino-5-hydroxymethyl-2-methylpyrimidine diphosphate + 2-(2-Carboxy-4-methylthiazol-5-yl)ethyl phosphate => Thiamin monophosphate. 4-Amino-5-hydroxymethyl-2-methylpyrimidine diphosphate + 2-(2-Carboxy-4-methylthiazol-5-yl)ethyl phosphate <=> Thiamin monophosphate + Diphosphate + CO2 (R10712, EC 2.5.1.3). Catalysed by thiamine-phosphate pyrophosphorylase: LVIS_2097.
* 2-Methoxy-6-all-trans-polyprenyl-1,4-benzoquinol => 5-Methoxy-2-methyl-3-(all-trans-polyprenyl)benzene-1,4-diol. S-Adenosyl-L-methionine + 2-Methoxy-6-all-trans-polyprenyl-1,4-benzoquinol <=> S-Adenosyl-L-homocysteine + 5-Methoxy-2-methyl-3-(all-trans-polyprenyl)benzene-1,4-diol (R09737, EC 2.1.1.201). Catalysed by demethylmenaquinone methyltransferase / 2-methoxy-6-polyprenyl-1,4-benzoquinol methylase: LVIS_1920.
* Cob(II)yrinate a,c diamide => Adenosyl cobyrinate a,c diamide. 2 ATP + 2 Cob(II)yrinate a,c diamide + [Reduced NADPH---hemoprotein reductase] <=> 2 Triphosphate + 2 Adenosyl cobyrinate a,c diamide + [Oxidized NADPH---hemoprotein reductase] (R12184, EC 2.5.1.17). Catalysed by cob(I)alamin adenosyltransferase: LVIS_1897.
* Nicotinate D-ribonucleotide => Deamino-NAD+. ATP + Nicotinate D-ribonucleotide <=> Diphosphate + Deamino-NAD+ (R03005, EC 2.7.7.18). Catalysed by nicotinate-nucleotide adenylyltransferase: LVIS_1029.
* Deamino-NAD+ => NAD+. ATP + Deamino-NAD+ + Ammonia <=> AMP + Diphosphate + NAD+ (R00189, EC 6.3.1.5). Catalysed by NAD+ synthase: LVIS_0544.
* D-Fructose 6-phosphate => D-Mannose 6-phosphate. D-Mannose 6-phosphate <=> D-Fructose 6-phosphate (R00772, EC 5.3.1.8). Catalysed by mannose-6-phosphate isomerase: LVIS_1656.
* Dihydropteroate => Dihydrofolate. ATP + Dihydropteroate + L-Glutamate <=> ADP + Orthophosphate + Dihydrofolate (R02237, EC 6.3.2.12, 6.3.2.17). Catalysed by dihydrofolate synthase / folylpolyglutamate synthase: LVIS_1252.
* Dihydrofolate <=> Tetrahydrofolate. Tetrahydrofolate + NAD+ <=> Dihydrofolate + NADH + H+ (R00936, EC 1.5.1.3). Catalysed by dihydrofolate reductase: LVIS_0785.
* Dihydrofolate <=> Tetrahydrofolate. Tetrahydrofolate + NADP+ <=> Dihydrofolate + NADPH + H+ (R00939, EC 1.5.1.3). Catalysed by dihydrofolate reductase: LVIS_0785.
* D-Glucose 1-phosphate => UDP-glucose. UTP + D-Glucose 1-phosphate <=> Diphosphate + UDP-glucose (R00289, EC 2.7.7.9). Catalysed by UTP--glucose-1-phosphate uridylyltransferase: LVIS_0644.
* beta-D-Glucuronoside => D-Glucuronate. H2O + beta-D-Glucuronoside <=> D-Glucuronate + Alcohol (R01478, EC 3.2.1.31). Catalysed by beta-glucuronidase: LVIS_0138.
* 2-Dehydropantoate => (R)-Pantoate. (R)-Pantoate + NADP+ <=> 2-Dehydropantoate + NADPH + H+ (R02472, EC 1.1.1.169). Catalysed by 2-dehydropantoate 2-reductase: LVIS_2138.
* Thiamine => Thiamin diphosphate. ATP + Thiamine <=> AMP + Thiamin diphosphate (R00619, EC 2.7.6.2). Catalysed by thiamine pyrophosphokinase: LVIS_0959.
* L-Glutamine => Carbamoyl phosphate. 2 ATP + L-Glutamine + HCO3- + H2O <=> 2 ADP + Orthophosphate + L-Glutamate + Carbamoyl phosphate (R00575, EC 6.3.5.5). Catalysed by carbamoyl-phosphate synthase large subunit: LVIS_0829; carbamoyl-phosphate synthase small subunit: LVIS_0830.
* Orotate + 5-Phospho-alpha-D-ribose 1-diphosphate => Orotidine 5'-phosphate. Orotidine 5'-phosphate + Diphosphate <=> Orotate + 5-Phospho-alpha-D-ribose 1-diphosphate (R01870, EC 2.4.2.10). Catalysed by orotate phosphoribosyltransferase: LVIS_2228.
* Orotidine 5'-phosphate => UMP. Orotidine 5'-phosphate <=> UMP + CO2 (R00965, EC 4.1.1.23). Catalysed by orotidine-5'-phosphate decarboxylase: LVIS_2229.
* Dihydrolipoylprotein => Enzyme N6-(dihydrolipoyl)lysine. Dihydrolipoylprotein + Lipoyl-carrier protein E2 <=> Glycine cleavage system H + Enzyme N6-(dihydrolipoyl)lysine (R12432, EC 2.3.1.204). Catalysed by lipoyl-[GcvH]:protein N-lipoyltransferase: LVIS_0483.
* L-Glutamate => gamma-L-Glutamyl-L-cysteine. ATP + L-Glutamate + L-Cysteine <=> ADP + Orthophosphate + gamma-L-Glutamyl-L-cysteine (R00894, EC 6.3.2.2). Catalysed by glutamate---cysteine ligase: LVIS_1590.
* 4-Methyl-5-(2-phosphooxyethyl)thiazole + 4-Amino-5-hydroxymethyl-2-methylpyrimidine diphosphate => Thiamin monophosphate. 4-Amino-5-hydroxymethyl-2-methylpyrimidine diphosphate + 4-Methyl-5-(2-phosphooxyethyl)thiazole <=> Diphosphate + Thiamin monophosphate (R03223, EC 2.5.1.3). Catalysed by thiamine-phosphate pyrophosphorylase: LVIS_2097.
* NAD+ => NADP+. ATP + NAD+ <=> ADP + NADP+ (R00104, EC 2.7.1.23). Catalysed by NAD+ kinase: LVIS_1472.
* Dihydrofolate <=> Folate. Dihydrofolate + NAD+ <=> Folate + NADH + H+ (R02235, EC 1.5.1.3). Catalysed by dihydrofolate reductase: LVIS_0785.
* Folate => Tetrahydrofolate. Tetrahydrofolate + 2 NAD+ <=> Folate + 2 NADH + 2 H+ (R00937, EC 1.5.1.3). Catalysed by dihydrofolate reductase: LVIS_0785.
* Tetrahydrofolate <=> THF-L-glutamate. ATP + Tetrahydrofolate + L-Glutamate <=> ADP + Orthophosphate + THF-L-glutamate (R00942, EC 6.3.2.17). Catalysed by dihydrofolate synthase / folylpolyglutamate synthase: LVIS_1252.
* Folate => Tetrahydrofolate. Tetrahydrofolate + 2 NADP+ <=> Folate + 2 NADPH + 2 H+ (R00940, EC 1.5.1.3). Catalysed by dihydrofolate reductase: LVIS_0785.
* Dihydrofolate <=> Folate. Dihydrofolate + NADP+ <=> Folate + NADPH + H+ (R02236, EC 1.5.1.3). Catalysed by dihydrofolate reductase: LVIS_0785.
* Thiamine => 5-(2-Hydroxyethyl)-4-methylthiazole + 4-Amino-5-hydroxymethyl-2-methylpyrimidine. Thiamine + H2O <=> 4-Amino-5-hydroxymethyl-2-methylpyrimidine + 5-(2-Hydroxyethyl)-4-methylthiazole + H+ (R02133, EC 3.5.99.2). Catalysed by thiaminase (transcriptional activator TenA): LVIS_1830.
* 4-Amino-5-hydroxymethyl-2-methylpyrimidine => 4-Amino-2-methyl-5-(phosphooxymethyl)pyrimidine. ATP + 4-Amino-5-hydroxymethyl-2-methylpyrimidine <=> ADP + 4-Amino-2-methyl-5-(phosphooxymethyl)pyrimidine (R03471, EC 2.7.1.49). Catalysed by hydroxymethylpyrimidine/phosphomethylpyrimidine kinase: LVIS_1934, LVIS_2098.
* 5-(2-Hydroxyethyl)-4-methylthiazole => 4-Methyl-5-(2-phosphooxyethyl)thiazole. ATP + 5-(2-Hydroxyethyl)-4-methylthiazole <=> ADP + 4-Methyl-5-(2-phosphooxyethyl)thiazole (R04448, EC 2.7.1.50). Catalysed by hydroxyethylthiazole kinase: LVIS_2099.
* Enzyme N6-(dihydrolipoyl)lysine <=> Enzyme N6-(lipoyl)lysine. Enzyme N6-(dihydrolipoyl)lysine + NAD+ <=> Enzyme N6-(lipoyl)lysine + NADH + H+ (R07618, EC 1.8.1.4). Catalysed by dihydrolipoyl dehydrogenase: LVIS_1407.
* Pyridoxal <=> Pyridoxal phosphate. ATP + Pyridoxal <=> ADP + Pyridoxal phosphate (R00174, EC 2.7.1.35). Catalysed by pyridoxine kinase: LVIS_2152.
* L-Methionine => S-Adenosyl-L-methionine. Orthophosphate + Diphosphate + S-Adenosyl-L-methionine <=> ATP + L-Methionine + H2O (R00177, EC 2.5.1.6). Catalysed by S-adenosylmethionine synthetase: LVIS_1523.
* Nicotinate => Nicotinate D-ribonucleotide. Nicotinate D-ribonucleotide + Diphosphate + ADP + Orthophosphate <=> Nicotinate + 5-Phospho-alpha-D-ribose 1-diphosphate + ATP + H2O + H+ (R01724, EC 6.3.4.21). Catalysed by nicotinate phosphoribosyltransferase: LVIS_0543.
* Cob(I)alamin => Cobamide coenzyme. ATP + Cob(I)alamin <=> Triphosphate + Cobamide coenzyme (R01492, EC 2.5.1.17). Catalysed by cob(I)alamin adenosyltransferase: LVIS_1897.
* Pyridoxine <=> Pyridoxine phosphate. ATP + Pyridoxine <=> ADP + Pyridoxine phosphate (R01909, EC 2.7.1.35). Catalysed by pyridoxine kinase: LVIS_2152.
* L-Cysteine => [Enzyme]-S-sulfanylcysteine. [Enzyme]-cysteine + L-Cysteine <=> [Enzyme]-S-sulfanylcysteine + L-Alanine (R07460, EC 2.8.1.7). Catalysed by cysteine desulfurase: LVIS_1256, LVIS_1436.
* Octanoic acid => [Lipoyl-carrier protein E2]-N6-octanoyl-L-lysine. ATP + Octanoic acid + Lipoyl-carrier protein E2 <=> [Lipoyl-carrier protein E2]-N6-octanoyl-L-lysine + AMP + Diphosphate (R12429, EC 6.3.1.20). Catalysed by lipoate---protein ligase: LVIS_0180, LVIS_1647, LVIS_1950.
* 7,8-Dihydrobiopterin => Tetrahydrobiopterin. Tetrahydrobiopterin + NADP+ <=> 7,8-Dihydrobiopterin + NADPH + H+ (R11765, EC 1.5.1.3). Catalysed by dihydrofolate reductase: LVIS_0785.
* THF-polyglutamate <=> THF-polyglutamate. ATP + THF-polyglutamate(n) + L-Glutamate <=> ADP + Orthophosphate + THF-polyglutamate(n+1) (R04241, EC 6.3.2.17). Catalysed by dihydrofolate synthase / folylpolyglutamate synthase: LVIS_1252.

This pathway is Biosynthesis of cofactors - Levilactobacillus brevis ATCC 367.
KEGG pathway lbr01240
Class: Pathway map

[Modules complete in this genome]
* Riboflavin biosynthesis, plants and bacteria, GTP => riboflavin/FMN/FAD (M00125)
* Adenine ribonucleotide biosynthesis, IMP => ADP,ATP (M00049)
* Pyrimidine ribonucleotide biosynthesis, UMP => UDP/UTP,CDP/CTP (M00052)
* C1-unit interconversion, prokaryotes (M00140)
* Coenzyme A biosynthesis, pantothenate => CoA (M00120)
